Path2Models BMID000000142077: Sulfur metabolism
Organism: Clostridium saccharoperbutylacetonicum N1-4(HMT)
7 reactions and 9 genes.
The model assigns no subsystems; reactions are grouped by the KEGG pathway of their KEGG reaction, so a group may be only a fragment of its pathway. Arrows are two-way because the pipeline did not curate directions.

reaction | equation | compartment | EC | gene rule | PMID
MNXR30965_i: O3-acetyl-L-serine:hydrogen-sulfide 2-amino-2-carboxyethyltransferase | acetate + L-cysteine zwitterion <-> O-acetyl-L-serine zwitterion + hydrogen sulfide | intracellular | 2.5.1.47, 2.5.1.49, 2.5.1.65, 4.2.99.8 | Cspa_c14330 or Cspa_c17650 or Cspa_c46380 or Cspa_c51310 | -
MNXR4808_i: acetyl-CoA:L-serine O-acetyltransferase | CoA + O-acetyl-L-serine zwitterion <-> acetyl-CoA(4-) + L-serine | intracellular | 2.3.1.30 | Cspa_c51300 | -
MNXR3051_i: Succinyl-CoA:L-homoserine O-succinyltransferase | CoA + O-succinyl-L-homoserinate(1-) <-> L-homoserine zwitterion + succinyl-CoA(5-) | intracellular | 2.3.1.46 | Cspa_c14800 | -
MNXR60852_i: AMP,sulfite:acceptor oxidoreductase (adenosine-5'-phosphosulfate-forming) | H(+) + AMP + HSO(3)(-) + FAD <-> adenosine 5'-phosphosulfate + FADH2 | intracellular | 1.8.99.2 | Cspa_c29740 or Cspa_c29750 | -
MNXR4764_i: ATP:sulfate adenylyltransferase | H(+) + ATP + sulfate <-> diphosphate(3-) + adenosine 5'-phosphosulfate | intracellular | 2.7.7.4 | Cspa_c29760 | -
MNXR4859_i: ADP:sulfate adenylyltransferase | H(+) + sulfate + ADP <-> adenosine 5'-phosphosulfate + phosphate | intracellular | 2.7.7.5 | Cspa_c29760 | -
MNXR5457_i: Adenylylsulfate sulfohydrolase | H2O + adenosine 5'-phosphosulfate <-> 2 H(+) + AMP + sulfate | intracellular | 3.6.2.1 | Cspa_c29760 | -